Vitamin B12 metabolism in Staphylococcus aureus M0312
Subsystem of AGORA2 Staphylococcus aureus M0312, a genome-scale metabolic model of Staphylococcus aureus M0312, version 2.01. It holds 11 reactions and 3 genes.

1. Cobinamide adenyltransferase, EC 2.5.1.17
   ATP + Cobinamide + H+ <-> Adenosyl cobinamide + triphosphate(5-)  (cytosol)

2. Adenosyl cobinamide kinase, EC 2.7.1.156
   Adenosyl cobinamide + ATP -> Adenosyl cobinamide phosphate + ADP + H+  (cytosol)

3. Adenosyl cobinamide phosphate guanyltransferase, EC 2.7.1.156
   Adenosyl cobinamide phosphate + GTP + H+ -> Adenosine-GDP-cobinamide + Diphosphate  (cytosol)

4. Adenosylcobalamin 5-phosphate synthase, EC 3.1.3.73
   Adenosine-GDP-cobinamide + N1-(alpha-D-ribosyl)-5,6-dimethylbenzimidazole -> Adenosylcobalamin + GMP + H+  (cytosol)

5. cob(I)alamin adenosyltransferase, EC 2.5.1.17
   ATP + Cob(I)alamin + H+ <-> Adenosylcobalamin + triphosphate(5-)  (cytosol)

6. Oxygen Independent coproporphyrinogen-III oxidase, EC 1.3.99.22
   2 S-Adenosyl-L-methionine + Coproporphyrinogen III -> 2 CO2 + 2 5-Deoxyadenosine + 2 L-methionine + Protoporphyrinogen IX  (cytosol)

7. alpha-ribazole 5-phosphate phosphatase, EC 3.1.3.-
   N1-(5-Phospho-alpha-D-ribosyl)-5,6-dimethylbenzimidazole + H2O -> phosphate + N1-(alpha-D-ribosyl)-5,6-dimethylbenzimidazole  (cytosol)

8. S adenosyl L methionine uroporphyrinogen III C methyltransferase
   S-Adenosyl-L-methionine + Uroporphyrinogen III <-> S-Adenosyl-L-homocysteine + H+ + Precorrin 1  (cytosol)
   Genes: B961_RS14080

9. S adenosyl L methionine precorrin 1 C methyltransferase
   S-Adenosyl-L-methionine + Precorrin 1 <-> S-Adenosyl-L-homocysteine + dihydrosirohydrochlorin  (cytosol)
   Genes: B961_RS14080

10. sirohydrochlorin dehydrogenase (NAD), EC 1.3.1.76, 2.1.1.107
   dihydrosirohydrochlorin + NAD+ -> H+ + NADH + sirohydrochlorin  (cytosol)
   Genes: 1224928.3.1988_2.peg or 1224928.3.2207_1.peg

11. sirohydrochlorin ferrochelatase, EC 2.1.1.107, 1.3.1.76, 4.99.1.4
   Fe2+ + sirohydrochlorin -> 3 H+ + Siroheme  (cytosol)